One subsystem of Ligilactobacillus_salivarius_MAG_01_testmultiplegenomes (TheMEMOLab/SalmonMicrobialGenomeAtlas_SMGA), a genome-scale metabolic model of Ligilactobacillus salivarius: 6 reactions and 8 genes.

reaction | equation | compartment | EC | gene rule | PMID
b-galactosidase | Water + Lactose -> D-Galactose + D-glucose | cytosol | 3.2.1.108, 3.2.1.23 | Ligilactobacillus_salivarius_MAG_01__testmultiplegenomes.RAST.CDS.1261 or Ligilactobacillus_salivarius_MAG_01__testmultiplegenomes.RAST.CDS.1384 | -
Galactokinase | ATP + D-Galactose -> ADP + D-galactopyranose 1-phosphate + proton | cytosol | - | Ligilactobacillus_salivarius_MAG_01__testmultiplegenomes.RAST.CDS.1264 | -
Galactose-1-Phosphate Uridylyltransferase | D-galactopyranose 1-phosphate + proton + UTP <-> Diphosphate + UDP-D-galactose(2-) | cytosol | 2.7.7.10, 2.7.7.64 | Ligilactobacillus_salivarius_MAG_01__testmultiplegenomes.RAST.CDS.1266 | -
UDPglucose 4-Epimerase | UDPglucose <-> UDP-D-galactose(2-) | cytosol | 5.1.3.2 | Ligilactobacillus_salivarius_MAG_01__testmultiplegenomes.RAST.CDS.1265 or Ligilactobacillus_salivarius_MAG_01__testmultiplegenomes.RAST.CDS.363 or Ligilactobacillus_salivarius_MAG_01__testmultiplegenomes.RAST.CDS.354 | -
UDPglucose-Hexose-1-Phosphate Uridylyltransferase | D-galactopyranose 1-phosphate + UDPglucose <-> D-Glucose 1-phosphate + UDP-D-galactose(2-) | cytosol | 2.7.7.12 | Ligilactobacillus_salivarius_MAG_01__testmultiplegenomes.RAST.CDS.1266 | -
UTP-Glucose-1-Phosphate Uridylyltransferase | D-Glucose 1-phosphate + proton + UTP <-> Diphosphate + UDPglucose | cytosol | - | Ligilactobacillus_salivarius_MAG_01__testmultiplegenomes.RAST.CDS.368 | -

Subsystem: Galactose metabolism